Path2Models BMID000000140430: Benzoxazinoid biosynthesis
Organism: Methylomicrobium alcaliphilum (strain DSM 19304 / NCIMB 14124 / VKM B-2133 / 20Z)
1 reaction and 3 genes.
The model assigns no subsystems; reactions are grouped by the KEGG pathway of their KEGG reaction, so a group may be only a fragment of its pathway. Arrows are two-way because the pipeline did not curate directions.

reaction | equation | compartment | EC | gene rule | PMID
MNXR5141_i: (1S,2R)-1-C-(indol-3-yl)glycerol 3-phosphate D-glyceraldehyde-3-phosphate-lyase | indole + D-glyceraldehyde 3-phosphate <=> (1S,2R)-1-C-(indol-3-yl)glycerol 3-phosphate(2-) | intracellular | 4.1.2.8, 4.2.1.20 | MEALZ_1484 or MetaCyc_GJFB_1497_MONOMER or MetaCyc_GJFB_1498_MONOMER | -